Path2Models BMID000000141941: Pentose and glucuronate interconversions
Organism: Vibrio anguillarum (strain ATCC 68554 / 775)
9 reactions and 10 genes.
The model assigns no subsystems; reactions are grouped by the KEGG pathway of their KEGG reaction, so a group may be only a fragment of its pathway. Arrows are two-way because the pipeline did not curate directions.

1. D-Ribulose-5-phosphate 3-epimerase (MNXR4653_i), EC 5.1.3.1
   D-xylulose 5-phosphate(2-) <-> D-ribulose 5-phosphate(2-)  (intracellular)
   Genes: VAA_02637
   KEGG R01529

2. ATP:D-ribulose 5-phosphotransferase (MNXR35612_i), EC 2.7.1.16, 2.7.1.47
   H(+) + D-ribulose 5-phosphate(2-) + ADP <-> ATP + D-Ribulose  (intracellular)
   Genes: VAA_00563
   KEGG R01526

3. L-Arabinose aldose-ketose-isomerase (MNXR765_i), EC 5.3.1.4
   L-arabinopyranose <-> L-Ribulose  (intracellular)
   Genes: VAA_00565
   KEGG R01761

4. ATP:L-ribulose 5-phosphotransferase (MNXR4587_i), EC 2.7.1.16
   H(+) + ADP + L-ribulose 5-phosphate(2-) <-> L-Ribulose + ATP  (intracellular)
   Genes: VAA_00563
   KEGG R02439

5. UTP:alpha-D-glucose-1-phosphate uridylyltransferase (MNXR37123_i), EC 2.7.7.9
   H(+) + diphosphate(3-) + UDP-D-glucose(2-) <-> H(+) + UTP (3-) + alpha-D-glucose 1-phosphate(2-)  (intracellular)
   Genes: VAA_01741
   KEGG R00289

6. UDP-glucose:NAD+ 6-oxidoreductase (MNXR24865_i), EC 1.1.1.22
   H2O + UDP-D-glucose(2-) + 2 NAD(+) <-> 3 H(+) + 2 NADH(2-) + UDP-alpha-D-glucuronate(3-)  (intracellular)
   Genes: VAA_01127 or VAA_02522
   KEGG R00286

7. L-ribulose-5-phosphate 4-epimerase (MNXR4588_i), EC 5.1.3.4
   D-xylulose 5-phosphate(2-) <-> L-ribulose 5-phosphate(2-)  (intracellular)
   Genes: VAA_00564 or VAA_02884
   KEGG R05850

8. L-ribulose-5-phosphate 3-epimerase (MNXR5347_i), EC 5.-.-.-, 5.1.3.1, 5.1.3.22
   L-xylulose 5-phosphate(2-) <-> L-ribulose 5-phosphate(2-)  (intracellular)
   Genes: VAA_02881
   KEGG R03244

9. 3-dehydro-L-gulonate-6-phosphate carboxy-lyase (MNXR3177_i), EC 4.1.1.85
   H(+) + 3-dehydro-L-gulonate 6-phosphate <-> L-xylulose 5-phosphate(2-) + CO(2)  (intracellular)
   Genes: VAA_02882
   KEGG R07125

Genes: VAA_02637, VAA_00565, VAA_00563, VAA_02881, VAA_01741, VAA_01127, VAA_02522, VAA_00564, VAA_02884, VAA_02882